filtered-Reactions.tbl (DriesClose/Validation-PaRMMoSaHN): L-homoserine biosynthesis
Organism: an organism or community that the file does not name
4 reactions and 3 genes.

- ATP + L-Aspartate <-> ADP + 4-Phospho-L-aspartate in the cytosol. ATP:L-aspartate 4-phosphotransferase (EC 2.7.2.4), encoded by MAHDIM_04450. KEGG R00480; MetaNetX MNXR96085.
- Phosphate + NADP + L-Aspartate4-semialdehyde <-> H+ + NADPH + 4-Phospho-L-aspartate in the cytosol. L-Aspartate-4-semialdehyde:NADP+ oxidoreductase (phosphorylating) (EC 1.2.1.11), encoded by MAHDIM_09135. KEGG R02291; MetaNetX MNXR96039.
- H+ + NADH + L-Aspartate4-semialdehyde -> NAD + L-Homoserine in the cytosol. L-Homoserine:NAD+ oxidoreductase (EC 1.1.1.3), encoded by MAHDIM_06600. KEGG R01773; MetaNetX MNXR100735.
- H+ + NADPH + L-Aspartate4-semialdehyde -> NADP + L-Homoserine in the cytosol. L-Homoserine:NADP+ oxidoreductase (EC 1.1.1.3), encoded by MAHDIM_06600. KEGG R01775; MetaNetX MNXR100734.